Ubiquinone and other terpenoid-quinone biosynthesis - Sphingopyxis sp. EG6
KEGG pathway speg00130
Organism: Sphingopyxis sp. EG6 (Prokaryotes > Bacteria > Alphaproteobacteria > Sphingopyxis)
Derived from the reference map by orthology, which does not show that the pathway is active here.
Only part of this genome's gene assignments is listed here.
Class: Metabolism > Metabolism of cofactors and vitamins

[Ubiquinone biosynthesis, prokaryotes, chorismate (+ polyprenyl-PP) => ubiquinol (module M00117, partly present)]
(1) Chorismate <=> 4-Hydroxybenzoate. Reaction R01302.
(2) 4-Hydroxybenzoate + all-trans-Polyprenyl diphosphate => 4-Hydroxy-3-polyprenylbenzoate. all-trans-Polyprenyl diphosphate + 4-Hydroxybenzoate <=> 4-Hydroxy-3-polyprenylbenzoate + Diphosphate (R05000, EC 2.5.1.39). Catalysed by 4-hydroxybenzoate polyprenyltransferase: ubiA (SPYCW_0044).
(3) 4-Hydroxy-3-polyprenylbenzoate => 2-Polyprenylphenol. Reaction R04985.
(4) 2-Polyprenylphenol => 2-Polyprenyl-6-hydroxyphenol. Reaction R08768.
(5) 2-Polyprenyl-6-hydroxyphenol => 2-Polyprenyl-6-methoxyphenol. 2-Polyprenyl-6-hydroxyphenol + S-Adenosyl-L-methionine <=> 2-Polyprenyl-6-methoxyphenol + S-Adenosyl-L-homocysteine (R08769, EC 2.1.1.222). Catalysed by 2-polyprenyl-6-hydroxyphenyl methylase / 3-demethylubiquinone-9 3-methyltransferase: SPYCW_2426.
(6) 2-Polyprenyl-6-methoxyphenol => 2-Methoxy-6-all-trans-polyprenyl-1,4-benzoquinol. 2-Polyprenyl-6-methoxyphenol + Oxygen <=> 2-Methoxy-6-all-trans-polyprenyl-1,4-benzoquinol + H2O (R12658, EC 1.14.13.-). Catalysed by 2-octaprenyl-6-methoxyphenol hydroxylase: SPYCW_3459.
(7) 2-Methoxy-6-all-trans-polyprenyl-1,4-benzoquinol => 5-Methoxy-2-methyl-3-(all-trans-polyprenyl)benzene-1,4-diol. S-Adenosyl-L-methionine + 2-Methoxy-6-all-trans-polyprenyl-1,4-benzoquinol <=> S-Adenosyl-L-homocysteine + 5-Methoxy-2-methyl-3-(all-trans-polyprenyl)benzene-1,4-diol (R09737, EC 2.1.1.201). Catalysed by demethylmenaquinone methyltransferase / 2-methoxy-6-polyprenyl-1,4-benzoquinol methylase: SPYCW_3722.
(8) 5-Methoxy-2-methyl-3-(all-trans-polyprenyl)benzene-1,4-diol => 3-Demethylubiquinol. Reaction R12067.
(9) 3-Demethylubiquinol => Ubiquinol. S-Adenosyl-L-methionine + 3-Demethylubiquinol <=> S-Adenosyl-L-homocysteine + Ubiquinol (R12657, EC 2.1.1.64). Catalysed by 2-polyprenyl-6-hydroxyphenyl methylase / 3-demethylubiquinone-9 3-methyltransferase: SPYCW_2426.

[Further reactions]
  Demethylmenaquinol => Menaquinol. Demethylmenaquinol + S-Adenosyl-L-methionine <=> Menaquinol + S-Adenosyl-L-homocysteine (R09736, EC 2.1.1.163). Catalysed by demethylmenaquinone methyltransferase / 2-methoxy-6-polyprenyl-1,4-benzoquinol methylase: SPYCW_3722.
  2-Polyprenyl-6-methoxyphenol + Oxygen <=> 2-Polyprenyl-6-methoxy-1,4-benzoquinone + H2O (R08773, EC 1.14.13.-). Catalysed by 2-octaprenyl-6-methoxyphenol hydroxylase: SPYCW_3459.
  2-Polyprenyl-6-methoxy-1,4-benzoquinone + S-Adenosyl-L-methionine <=> 2-Polyprenyl-3-methyl-6-methoxy-1,4-benzoquinone + S-Adenosyl-L-homocysteine (R08774). Catalysed by demethylmenaquinone methyltransferase / 2-methoxy-6-polyprenyl-1,4-benzoquinol methylase: SPYCW_3722.
